AGORA2 Streptococcus pneumoniae GA58771: Cholesterol metabolism
Organism: Streptococcus pneumoniae GA58771
3 reactions and 2 genes.

1. Dimethylallyltranstransferase, EC 2.5.1.1
   Dimethylallyl diphosphate + Isopentenyl diphosphate -> Geranyl diphosphate + Diphosphate  (cytosol)
   Genes: unknown genes and CN44_RS07760 and unknown gene

2. Geranyltranstransferase, EC 2.5.1.10
   Geranyl diphosphate + Isopentenyl diphosphate -> Farnesyl diphosphate + Diphosphate  (cytosol)
   Genes: unknown genes and CN44_RS07760

3. Farnesyltranstransferase (Trans, Trans, Cis-Geranylgeranyl Diphosphate-Generating), EC 2.5.1.-
   Farnesyl diphosphate + Isopentenyl diphosphate -> Diphosphate + trans,trans,cis-Geranylgeranyl diphosphate  (cytosol)
   Genes: CN44_RS04605

Genes: CN44_RS07760, CN44_RS04605